Cardiolipin Biosynthesis CL(18:2(9Z,12Z)/22:5(7Z,10Z,13Z,16Z,19Z)/20:2(11Z,14Z)/20:3(11Z,14Z,17Z)) (SMP0218765)

Organism: Homo sapiens
Category: Metabolite Pathway / Metabolic

Description:
Cardiolipin (CL) is an important component of the inner mitochondrial membrane where it constitutes about 20% of the total lipid composition. It is essential for the optimal function of numerous enzymes that are involved in mitochondrial energy metabolism (Wikipedia). Cardiolipin biosynthesis occurs mainly in the mitochondria, but there also exists an alternative synthesis route for CDP-diacylglycerol that takes place in the endoplasmic reticulum. This second route may supplement this pathway. All membrane-localized enzymes are coloured dark green in the image. First, dihydroxyacetone phosphate (or glycerone phosphate) from glycolysis is used by the cytosolic enzyme glycerol-3-phosphate dehydrogenase [NAD(+)] to synthesize sn-glycerol 3-phosphate. Second, the mitochondrial outer membrane enzyme glycerol-3-phosphate acyltransferase esterifies an acyl-group to the sn-1 position of sn-glycerol 3-phosphate to form 1-acyl-sn-glycerol 3-phosphate (lysophosphatidic acid or LPA). Third, the enzyme 1-acyl-sn-glycerol-3-phosphate acyltransferase converts LPA into phosphatidic acid (PA or 1,2-diacyl-sn-glycerol 3-phosphate) by esterifying an acyl-group to the sn-2 position of the glycerol backbone. PA is then transferred to the inner mitochondrial membrane to continue cardiolipin synthesis. Fourth, magnesium-dependent phosphatidate cytidylyltransferase catalyzes the conversion of PA into CDP-diacylglycerol. Fifth, CDP-diacylglycerol--glycerol-3-phosphate 3-phosphatidyltransferase synthesizes phosphatidylglycerophosphate (PGP). Sixth, phosphatidylglycerophosphatase and protein-tyrosine phosphatase dephosphorylates PGP to form phosphatidylglycerol (PG). Last, cardiolipin synthase catalyzes the synthesis of cardiolipin by transferring a phosphatidyl group from a second CDP-diacylglycerol to PG. It requires a divalent metal cation cofactor.

References:
PMID 16678169, PMID 21173190, PMID 22409430, PMID 16460752, PMID 24549054, PMID 7772607, PMID 14702039, PMID 17974005